Base excision repair - Staphylococcus aureus subsp. aureus 71193 (MSSA)
KEGG pathway sud03410
Organism: Staphylococcus aureus subsp. aureus 71193 (MSSA) (Prokaryotes > Bacteria > Bacilli > Staphylococcus)
Derived from the reference map by orthology, which does not show that the pathway is active here.
Class: Genetic Information Processing > Replication and repair

Genes
- ST398NM01_1452: Endonuclease III [K10773; EC 3.2.2.-, 4.2.99.18]
- ST398NM01_0655: Uracil-DNA glycosylase [K03648; EC 3.2.2.27]
- ST398NM01_1961: A/G-specific adenine DNA glycosylase [K03575; EC 3.2.2.31]
- ST398NM01_2396: DNA-3-methyladenine glycosylase II [K03652; EC 3.2.2.21]
- ST398NM01_1743: Formamidopyrimidine-DNA glycosylase [K10563; EC 3.2.2.23, 4.2.99.18]
- ST398NM01_1719: DNA-3-methyladenine glycosylase [K01246; EC 3.2.2.20]
- ST398NM01_1622: Endonuclease IV [K01151; EC 3.1.21.2]
- ST398NM01_1744: DNA polymerase I [K02335; EC 2.7.7.7]
- ST398NM01_1699: RecJ [K07462; EC 3.1.-.-]
- ST398NM01_1998: NAD-dependent DNA ligase [K01972; EC 6.5.1.2]
